One subsystem of AGORA2 Helicobacter pylori 2018, a genome-scale metabolic model of Helicobacter pylori 2018, version 2.01: 13 reactions and 17 genes.
Reactions are grouped by the subsystem they have in other AGORA2 strains.

- N2-Acetyl-L-aminoadipyl-delta-phosphate + Nicotinamide adenine dinucleotide phosphate - reduced → N2-Acetyl-L-aminoadipate semialdehyde + Nicotinamide adenine dinucleotide phosphate + hydrogenphosphate in the cytoplasm. Lysine biosynthesis AAA pathway 2/AcetylCoA to Lysine, encoded by HP2018_RS05645 or WP_000860967.1. MetaNetX MNXR22677.
- Water + Lysopine + Nicotinamide adenine dinucleotide phosphate ⇌ proton + L-lysine + Nicotinamide adenine dinucleotide phosphate - reduced + Pyruvate in the cytoplasm. N2-(D-1-carboxylethyl)-L-lysine:NADP+ oxidoreductase (L-lysine-forming), encoded by HP2018_RS05490 or WP_000404495.1.
- proton + L-lysine → 1,5-Diaminopentane + Carbon dioxide in the cytoplasm. lysine decarboxylase (EC 4.1.1.18), encoded by WP_001158567.1 or HP2018_RS04835. MetaNetX MNXR3346.
- L-Aspartate 4-semialdehyde + Pyruvate ⇌ 4-hydroxy-tetrahydrodipicolinate + Water + proton in the cytoplasm. 4-hydroxy-tetrahydrodipicolinate synthase, encoded by 985080.3.449.peg.
- 4-hydroxy-tetrahydrodipicolinate + proton + Nicotinamide adenine dinucleotide - reduced ⇌ Water + Nicotinamide adenine dinucleotide + 2,3,4,5-Tetrahydrodipicolinate in the cytoplasm. 4-hydroxy-tetrahydrodipicolinate reductase, encoded by 985080.3.503.peg.
- Water + Succinyl-CoA + 2,3,4,5-Tetrahydrodipicolinate → Coenzyme A + N-Succinyl-2-L-amino-6-oxoheptanedioate in the cytoplasm. tetrahydrodipicolinate succinylase (EC 2.3.1.117), encoded by 985080.3.630.peg. MetaNetX MNXR5036.
- 2-Oxoglutarate + N-Succinyl-LL-2,6-diaminoheptanedioate ⇌ L-glutamate + N-Succinyl-2-L-amino-6-oxoheptanedioate in the cytoplasm. succinyldiaminopimelate transaminase (EC 2.6.1.17), encoded by 985080.3.628_9.peg. MetaNetX MNXR32377.
- Water + Nicotinamide adenine dinucleotide + L-saccharopinate(1-) ⇌ L-allysine + L-glutamate + proton + Nicotinamide adenine dinucleotide - reduced in the cytoplasm. N6-(L-1,3-Dicarboxypropyl)-L-lysine:NAD+ oxidoreductase, encoded by WP_000557661.1. MetaNetX MNXR70279.
- Water + N6-Acetyl-LL-2,6-diaminoheptanedioate ⇌ LL-2,6-Diaminoheptanedioate + Acetate in the cytoplasm. N-acetyl-L,L-diaminopimelate deacetylase (EC 3.5.1.47), encoded by 985080.3.568_17.peg. MetaNetX MNXR6536.
- LL-2,6-Diaminoheptanedioate ⇌ meso-2,6-Diaminoheptanedioate in the cytoplasm. diaminopimelate epimerase (EC 5.1.1.7), encoded by HP2018_RS02695 or WP_000232392.1. MetaNetX MNXR1432.
- meso-2,6-Diaminoheptanedioate + proton → Carbon dioxide + L-lysine in the cytoplasm. diaminopimelate decarboxylase (EC 4.1.1.20), encoded by 985080.3.445_21.peg. MetaNetX MNXR1430.
- Water + N-Succinyl-LL-2,6-diaminoheptanedioate → LL-2,6-Diaminoheptanedioate + Succinate in the cytoplasm. succinyl-diaminopimelate desuccinylase (EC 3.5.1.18), encoded by 985080.3.225.peg. MetaNetX MNXR4792.
- 2-oxoadipate(2-) + Nicotinamide adenine dinucleotide + Ammonium ⇌ 2-aminomuconate(2-) + Water + proton + Nicotinamide adenine dinucleotide - reduced in the cytoplasm. rxn01421, encoded by WP_001169421.1.

Genes: 985080.3.503.peg, 985080.3.449.peg, HP2018_RS05645, WP_000860967.1, HP2018_RS05490, WP_000404495.1, 985080.3.568_17.peg, 985080.3.445_21.peg, HP2018_RS02695, WP_000232392.1, WP_001158567.1, HP2018_RS04835, WP_000557661.1, 985080.3.225.peg, 985080.3.628_9.peg, 985080.3.630.peg, WP_001169421.1

Subsystem: Lysine metabolism